1437008.3 (emmamglass/PATHGENN): Purine metabolism
Organism: Streptococcus pyogenes STAB1102
78 reactions and 70 genes.
The model file names no subsystems; reactions are grouped by the subsystem or pathway that their identifiers have in BiGG, VMH, KEGG or MetaCyc, so a group may be only a fragment of its pathway.
The model names genes by KEGG entries, such as syf:Synpcc7942_2454. These are probably homologs, not this organism's own genes.

1. Diphosphate 5-Phospho-Alpha-D-Ribosyltransferase (rxn32386_c), EC 2.4.2.22, 2.4.2.7, 2.4.2.8
   Guanine + PRPP → GMP + PPi + H+  (cytosol)
   Genes: syf:Synpcc7942_2454 or pchi:PC41400_10305 or spz:M5005_Spy0012 or spy:SPy_1136 or spyh:L897_03815

2. Inosine-5'-Phosphate:Nadp+ Oxidoreductase (Aminating) (rxn00837_c), EC 1.6.6.8, 1.7.1.7
   NADPH + 2 H+ + GMP → NADP + NH3 + IMP  (cytosol)
   Genes: spg:SpyM3_0793

3. IMP dehydrogenase (rxn27944_c), EC 1.1.1.205
   H2O + NAD + IMP ⇌ NADH + H+ + XMP  (cytosol)
   Genes: hwa:HQ_2382A or spy:SPy_2206

4. Gmp Synthetase (rxn27919_c), EC 6.3.4.1, 6.3.5.2
   ATP + NH3 + XMP → PPi + AMP + 3 H+ + GMP  (cytosol)
   Genes: spg:SpyM3_0845

5. 5'-AMP nucleotidase (rxn30908_c), EC 3.1.3.5
   H2O + GMP ⇌ Guanosine + Phosphate  (cytosol)
   Genes: spj:MGAS2096_Spy0749 or bcir:C2I06_22655 or paee:R70331_06225 or bih:BIP78_1623

6. Guanylate Kinase (rxn32176_c), EC 2.7.4.8
   ATP + H+ + GMP ⇌ ADP + GDP  (cytosol)
   Genes: spm:spyM18_1642

7. GMP synthase (rxn38134_c), EC 6.3.5.2
   H2O + ATP + L-Glutamine + XMP → PPi + AMP + L-Glutamate + 3 H+ + GMP  (cytosol)
   Genes: spg:SpyM3_0845

8. Xanthosine 5'-Phosphate Phosphohydrolase (rxn33762_c), EC 3.1.3.5
   H2O + XMP → Xanthosine + Phosphate  (cytosol)
   Genes: spj:MGAS2096_Spy0749 or bcir:C2I06_22655 or paee:R70331_06225 or bih:BIP78_1623

9. 5'-AMP nucleotidase (rxn30907_c), EC 3.1.3.5, 3.1.3.99
   H2O + IMP ⇌ Inosine + Phosphate  (cytosol)
   Genes: spj:MGAS2096_Spy0749 or bcir:C2I06_22655 or paee:R70331_06225 or bih:BIP78_1623

10. ADENYLOSUCCINATE-SYNTHASE-RXN (rxn27686_c), EC 6.3.4.4
   GTP + L-Aspartate + IMP → Adenylosuccinate + Phosphate + GDP + 2 H+  (cytosol)
   Genes: soz:Spy49_0141

11. 6-N-(1,2-dicarboxyethyl)AMP AMP-lyase (rxn27708_c), EC 4.3.2.2
   Adenylosuccinate ⇌ AMP + Fumarate  (cytosol)
   Genes: stz:SPYALAB49_000063

12. 6-N-(1,2-Dicarboxyethyl)Amp Amp-Lyase (rxn35698_c), EC 4.3.2.2
   SAICAR ⇌ Fumarate + AICAR  (cytosol)
   Genes: stz:SPYALAB49_000063

13. 10-Formyltetrahydrofolate:5'-phosphoribosyl-5-amino-4- (rxn27692_c), EC 2.1.2.3
   10-Formyltetrahydrofolate + AICAR ⇌ FAICAR + Tetrahydrofolate  (cytosol)
   Genes: stz:SPYALAB49_000056

14. Phosphoribosylglycinamide Formyltransferase (rxn32750_c), EC 2.1.2.2
   10-Formyltetrahydrofolate + GAR ⇌ H+ + Tetrahydrofolate + N-Formyl-GAR  (cytosol)
   Genes: spm:spyM18_0029

15. Phosphoribosylformylglycinamidine Synthase (rxn32174_c), EC 6.3.5.3
   N-Formyl-GAR + H2O + ATP + L-Glutamine → 5'-Phosphoribosylformylglycinamidine + ADP + Phosphate + L-Glutamate + H+  (cytosol)
   Genes: spyh:L897_00280

16. Phosphoribosylformylglycinamidine Cyclo-Ligase (rxn32851_c), EC 6.3.3.1
   ATP + 5'-Phosphoribosylformylglycinamidine ⇌ ADP + Phosphate + H+ + AIR  (cytosol)
   Genes: bpro:PMF13cell1_05378 or stz:SPYALAB49_000054

17. 5-Amino-1-(5-Phospho-D-Ribosyl)Imidazole:Carbon-Dioxide Ligase (Adp-Forming) (rxn05114_c), EC 6.3.4.18
   H2CO3 + AIR + ATP → 5-phosphoribosyl-5-carboxyaminoimidazole + ADP + Phosphate + 2 H+  (cytosol)
   Genes: stz:SPYALAB49_000060

18. IMP 1,2-hydrolase (decyclizing) (rxn30710_c), EC 2.1.2.3, 3.5.4.10
   FAICAR → H2O + IMP  (cytosol)
   Genes: stz:SPYALAB49_000056

19. 1-(5'-Phosphoribosyl)-5-Amino-4-Imidazolecarboxamide:Pyrophosphate Phosphoribosyltransferase (rxn03039_c), EC 2.4.2.7
   5-Amino-4-imidazolecarboxyamide + PRPP → AICAR + PPi + H+  (cytosol)
   Genes: syf:Synpcc7942_2454 or spyh:L897_03815

20. 2'-Deoxyguanosine 5'-diphosphate:oxidized-thioredoxin (rxn30429_c), EC 1.17.4.1
   GDP + trdrd ⇌ dGDP + H2O + trdox  (cytosol)
   Genes: jpo:G7058_09485 or spg:SpyM3_0303 or spy:SPy_0425 or spyh:L897_05605 or spb:M28_Spy1116 or abi:Aboo_1160

21. dATP:pyruvate O2-phosphotransferase (rxn35430_c), EC 2.7.1.40
   Phosphoenolpyruvate + H+ + dGDP ⇌ Pyruvate + dGTP  (cytosol)
   Genes: spy:SPy_1282

22. GTP:pyruvate 2-O-phosphotransferase (rxn35442_c), EC 2.7.1.40
   GDP + Phosphoenolpyruvate + H+ ⇌ Pyruvate + GTP  (cytosol)
   Genes: spy:SPy_1282

23. dATP:pyruvate 2-O-phosphotransferase (rxn35439_c), EC 2.7.1.40
   Phosphoenolpyruvate + H+ + dADP ⇌ Pyruvate + dATP  (cytosol)
   Genes: spy:SPy_1282

24. 2'-Deoxyadenosine 5'-Triphosphate:Oxydized-Thioredoxin 2'-Oxidoreductase (rxn05232_c), EC 1.17.4.2
   ATP + trdrd ⇌ H2O + dATP + trdox  (cytosol)
   Genes: cace:CACET_c36640

25. Dadp Phosphotransferase (rxn31847_c), EC 2.7.4.6
   ATP + dADP ⇌ ADP + dATP  (cytosol)
   Genes: spg:SpyM3_0584

26. 2'-Deoxyadenosine 5'-diphosphate:oxidized-thioredoxin (rxn30428_c), EC 1.17.4.1
   ADP + trdrd ⇌ dADP + H2O + trdox  (cytosol)
   Genes: jpo:G7058_09485 or spg:SpyM3_0303 or spy:SPy_0425 or spyh:L897_05605 or spb:M28_Spy1116 or abi:Aboo_1160

27. Atp:Damp Phosphotransferase (rxn32473_c), EC 2.7.4.11, 2.7.4.3
   ATP + H+ + dAMP ⇌ ADP + dADP  (cytosol)
   Genes: spf:SpyM50065

28. 2'-Deoxyguanosine 5'-Triphosphate:Oxydized-Thioredoxin 2'-Oxidoreductase (rxn05234_c), EC 1.17.4.2
   GTP + trdrd ⇌ H2O + dGTP + trdox  (cytosol)
   Genes: cace:CACET_c36640

29. 2'-Deoxyguanosine 5'-triphosphate diphosphohydrolase (rxn32974_c), EC 3.6.1.-, 3.6.1.19
   dGTP + H2O → dGMP + PPi + 2 H+  (cytosol)
   Genes: soz:Spy49_0298 or ntr:B0W44_04475

30. 2'-Deoxyguanosine 5'-monophosphate phosphohydrolase (rxn32378_c), EC 3.1.3.5
   H2O + dGMP → Deoxyguanosine + Phosphate  (cytosol)
   Genes: spj:MGAS2096_Spy0749 or bcir:C2I06_22655 or paee:R70331_06225 or bih:BIP78_1623

31. Dgmp Phosphotransferase (rxn32939_c), EC 2.7.4.12, 2.7.4.8
   ATP + H+ + dGMP ⇌ ADP + dGDP  (cytosol)
   Genes: spm:spyM18_1642

32. Dgdp Phosphotransferase (rxn33383_c), EC 2.7.4.6
   ATP + dGDP ⇌ ADP + dGTP  (cytosol)
   Genes: spg:SpyM3_0584

33. Sulfate Adenylyltransferase (rxn33490_c), EC 2.7.7.4
   APS + PPi → Sulfate + ATP  (cytosol)
   Genes: cfm:BJL90_12025 or gur:Gura_3828 or rpd:RPD_1153 or bvl:BF3285c1_0489 or fer:FNB15_04195 or rpe:RPE_1761

34. Adenylylsulfate Kinase (rxn27688_c), EC 2.7.1.25
   ATP + APS ⇌ 3-phosphoadenylylsulfate + ADP + H+  (cytosol)
   Genes: cfm:BJL90_12025 or gur:Gura_3828 or rpd:RPD_1153 or bvl:BF3285c1_0489 or fer:FNB15_04195 or rpe:RPE_1761

35. Adenylate Cyclase, Nucleus (rxn35429_c), EC 4.6.1.1
   ATP → cAMP + PPi + H+  (cytosol)
   Genes: lil:LA_4008 or dfl:DFE_0830 or aba:Acid345_2395 or lfs:HFV01_24045 or bof:FQV39_14950 or ter:Tery_3412 or len:LEP3755_10520 or lfs:HFV01_26090

36. Guanylate Cyclase, Nucleus (rxn35443_c), EC 4.6.1.1, 4.6.1.2
   GTP → cGMP + PPi + H+  (cytosol)
   Genes: lil:LA_4008 or dfl:DFE_0830 or aba:Acid345_2395 or lfs:HFV01_24045 or bof:FQV39_14950 or ter:Tery_3412 or len:LEP3755_10520 or lfs:HFV01_26090

37. Xmp:Pyrophosphate Phosphoribosyltransferase (rxn33365_c), EC 2.4.2.22, 2.4.2.8
   XAN + PRPP → XMP + PPi + H+  (cytosol)
   Genes: pchi:PC41400_10305 or spz:M5005_Spy0012 or spy:SPy_1136

38. APS:ATP adenylyltransferase (rxn35431_c), EC 2.7.7.53
   ATP + APS → AppppA + Sulfate + H+  (cytosol)
   Genes: cef:CE0265 or erd:G7062_09790

39. P1,P4-Bis(5'-Adenosyl)-Tetraphosphate Adenylohydrolase (rxn00133_c), EC 3.6.1.17, 3.6.1.61
   H2O + AppppA ⇌ ATP + AMP + H+  (cytosol)
   Genes: abi:Aboo_0905

40. ADP:ATP adenylyltransferase (rxn35428_c), EC 2.7.7.53
   ATP + ADP → Phosphate + H+ + AppppA  (cytosol)
   Genes: cef:CE0265 or erd:G7062_09790

41. GTP diphosphohydrolase (diphosphate-forming) (rxn33568_c), EC 3.6.1.19, 3.6.1.8
   H2O + GTP → PPi + 2 H+ + GMP  (cytosol)
   Genes: soz:Spy49_0298 or ntr:B0W44_04475

42. Hypoxanthine Phosphoribosyltransferase (rxn32969_c), EC 2.4.2.8
   HYXN + PRPP → PPi + H+ + IMP  (cytosol)
   Genes: spz:M5005_Spy0012

43. 5-carboxyamino-1-(5-phospho-D-ribosyl)imidazole carboxymutase (rxn05115_c), EC 5.4.99.18
   5'-Phosphoribosyl-4-carboxy-5-aminoimidazole → H+ + 5-phosphoribosyl-5-carboxyaminoimidazole  (cytosol)
   Genes: spy:SPy_0033

44. 3.6.4.9-RXN (rxn38233_c), EC 3.6.1.15, 3.6.1.3, 3.6.1.5
   H2O + ATP → ADP + Phosphate + H+  (cytosol)
   Genes: salt:AO058_07370 or asan:AWM72_03570 or saf:SULAZ_1426 or spyh:L897_07030

45. Gtp Diphosphokinase (rxn33193_c), EC 2.7.6.5
   ATP + GTP ⇌ Guanosine 5'-triphosphate,3'-diphosphate + AMP + 2 H+  (cytosol)
   Genes: spy:SPy_1125 or spi:MGAS10750_Spy1780 or stz:SPYALAB49_000705 or lai:LAC30SC_07970

46. Guanosine-5'-Triphosphate,3'-Diphosphate Pyrophosphatase (rxn33412_c), EC 3.6.1.11, 3.6.1.40
   H2O + Guanosine 5'-triphosphate,3'-diphosphate → Guanosine 3',5'-bis(diphosphate) + Phosphate + H+  (cytosol)
   Genes: tav:G4V39_10830

47. Guanosine-3',5'-bis(diphosphate) 3'-pyrophosphohydrolase (rxn33062_c), EC 3.1.7.2
   H2O + Guanosine 3',5'-bis(diphosphate) → PPi + GDP  (cytosol)
   Genes: spi:MGAS10750_Spy1780

48. 5'-Nucleotidase (rxn31973_c), EC 3.1.3.5
   H2O + AMP → Adenosine + Phosphate  (cytosol)
   Genes: spj:MGAS2096_Spy0749 or bcir:C2I06_22655 or paee:R70331_06225 or bih:BIP78_1623

49. Purine Nucleoside Phosphorylase (rxn30188_c), EC 2.4.2.1
   Phosphate + Adenosine ⇌ Adenine + Ribose 1-phosphate  (cytosol)
   Genes: spa:M6_Spy0716 or stz:SPYALAB49_000724

50. ADENPRIBOSYLTRAN-RXN (rxn38024_c), EC 2.4.2.7, 2.4.2.8
   PRPP + Adenine → PPi + AMP + H+  (cytosol)
   Genes: syf:Synpcc7942_2454 or spz:M5005_Spy0012 or spyh:L897_03815

51. Deoxyadenosine:orthophosphate ribosyltransferase (rxn01859_c), EC 2.4.2.1
   Adenine + deoxyribose-1-phosphate → Phosphate + Deoxyadenosine  (cytosol)
   Genes: spa:M6_Spy0716 or stz:SPYALAB49_000724

52. ATP:deoxyadenosine 5'-phosphotransferase (rxn01508_c), EC 2.7.1.76
   ATP + Deoxyadenosine ⇌ ADP + dAMP + H+  (cytosol)
   Genes: ldb:Ldb2196

53. 2'-Deoxyadenosine 5'-monophosphate phosphohydrolase (rxn33474_c), EC 3.1.3.5
   H2O + dAMP → Phosphate + Deoxyadenosine  (cytosol)
   Genes: spj:MGAS2096_Spy0749 or bcir:C2I06_22655 or paee:R70331_06225 or bih:BIP78_1623

54. Inosine:Phosphate Alpha-D-Ribosyltransferase (rxn01358_c), EC 2.4.2.1, 2.4.2.15
   HYXN + Ribose 1-phosphate → Phosphate + Inosine  (cytosol)
   Genes: spa:M6_Spy0716 or stz:SPYALAB49_000724

55. Xanthosine:Orthophosphate Ribosyltransferase (rxn33382_c), EC 2.4.2.-, 2.4.2.1
   XAN + Ribose 1-phosphate → Phosphate + Xanthosine  (cytosol)
   Genes: spa:M6_Spy0716 or stz:SPYALAB49_000724

56. Purine Nucleoside Phosphorylase (rxn30189_c), EC 2.4.2.1, 2.4.2.15
   Guanine + Ribose 1-phosphate → Phosphate + Guanosine  (cytosol)
   Genes: spa:M6_Spy0716 or stz:SPYALAB49_000724

57. Adenylokinase (rxn27685_c), EC 2.7.4.3
   ATP + AMP + H+ ⇌ 2 ADP  (cytosol)
   Genes: spf:SpyM50065

58. 2',3'-Cyclic GMP 3'-nucleotidohydrolase (rxn19339_c), EC 3.1.4.16
   2',3'-Cyclic GMP + H2O ⇌ Gp + H+  (cytosol)
   Genes: bcir:C2I06_22655

59. 3'-nucleotidase (GMP) (rxn17765_c), EC 3.1.3.6
   H2O + Gp → Phosphate + Guanosine  (cytosol)
   Genes: bcir:C2I06_22655

60. 2',3'-Cyclic AMP 3'-nucleotidohydrolase (rxn19338_c), EC 3.1.4.16
   2',3'-Cyclic AMP + H2O ⇌ 3'-AMP + H+  (cytosol)
   Genes: bcir:C2I06_22655

61. 3'-Adenosine monophosphate phosphohydrolase (rxn17763_c), EC 3.1.3.6
   H2O + 3'-AMP → Phosphate + Adenosine  (cytosol)
   Genes: bcir:C2I06_22655

62. Deoxyguanosine:orthophosphate ribosyltransferase (rxn01446_c), EC 2.4.2.1, 2.4.2.4
   Guanine + deoxyribose-1-phosphate → Phosphate + Deoxyguanosine  (cytosol)
   Genes: spa:M6_Spy0716 or stz:SPYALAB49_000724

63. Deoxyinosine:orthophosphate ribosyltransferase (rxn01985_c), EC 2.4.2.1, 2.4.2.4
   HYXN + deoxyribose-1-phosphate → Deoxyinosine + Phosphate  (cytosol)
   Genes: spa:M6_Spy0716 or stz:SPYALAB49_000724

64. Phosphoribosylaminoimidazole-Succinocarboxamide Synthetase (rxn37546_c), EC 6.3.2.6
   ATP + L-Aspartate + 5'-Phosphoribosyl-4-carboxy-5-aminoimidazole → SAICAR + ADP + Phosphate + 2 H+  (cytosol)
   Genes: spi:MGAS10750_Spy0022

65. P1,P4-Bis(5'-nucleosyl)-tetraphosphate nucleotidohydrolase (rxn02020_c), EC 3.6.1.17
   XppppX + H2O → H+ + XMP + XTP  (cytosol)
   Genes: abi:Aboo_0905

66. XTP pyrophosphohydrolase (rxn01962_c), EC 3.6.1.-, 3.6.1.19, 3.6.1.66
   XTP + H2O → PPi + 2 H+ + XMP  (cytosol)
   Genes: soz:Spy49_0298 or ntr:B0W44_04475

67. Bis(5'-Nucleosyl)-Tetraphosphatase (Asymmetrical) (rxn32324_c), EC 3.6.1.17
   GppppG + H2O → GTP + H+ + GMP  (cytosol)
   Genes: abi:Aboo_0905

68. Glutamine Ribosylpyrophosphate 5-Phosphate Amidotransferase (rxn28100_c), EC 2.4.2.14
   H2O + L-Glutamine + PRPP → 5-Phosphoribosylamine + PPi + L-Glutamate + H+  (cytosol)
   Genes: stz:SPYALAB49_000053

69. Phosphoribosylglycinamide Synthetase (rxn27916_c), EC 6.3.4.13
   ATP + Glycine + 5-Phosphoribosylamine → ADP + Phosphate + H+ + GAR  (cytosol)
   Genes: stz:SPYALAB49_000058

70. ATP:IDP phosphotransferase (rxn33573_c), EC 2.7.4.6
   ATP + IDP ⇌ ADP + ITP  (cytosol)
   Genes: spg:SpyM3_0584

71. Inosine 5'-triphosphate pyrophosphohydrolase (rxn32148_c), EC 3.6.1.-, 3.6.1.19, 3.6.1.8
   ITP + H2O → IMP + PPi + 2 H+  (cytosol)
   Genes: soz:Spy49_0298 or ntr:B0W44_04475

72. ATP:ADP phosphatransferase (rxn14393_c)
   →
   Genes: spg:SpyM3_0584 Closed in the default model.

73. Gdp Phosphotransferase (rxn33024_c), EC 2.7.4.6
   ATP + GDP ⇌ ADP + GTP  (cytosol)
   Genes: spg:SpyM3_0584

74. Atp:Didp Phosphotransferase (rxn02517_c), EC 2.7.4.6
   dIDP + ATP ⇌ dITP + ADP  (cytosol)
   Genes: spg:SpyM3_0584

75. 2'-Deoxyinosine-5'-triphosphate pyrophosphohydrolase (rxn02518_c), EC 3.6.1.-, 3.6.1.19
   dITP + H2O → dIMP + PPi + 2 H+  (cytosol)
   Genes: soz:Spy49_0298 or ntr:B0W44_04475

76. Urate,Nadh:Oxygen Oxidoreductase (5-Hydroxyisourate Forming) (rxn16356_c), EC 1.14.13.113
   Urate + NADH + O2 + H+ → 5-Hydroxyisourate + H2O + NAD  (cytosol)
   Genes: kgy:EHF36_08190

77. Adp-Ribose Pyrophosphatase (rxn28560_c), EC 3.6.1.-, 3.6.1.13, 3.6.1.21
   H2O + ADPribose → AMP + 2 H+ + ribose-5-phosphate  (cytosol)
   Genes: sph:MGAS10270_Spy0366

78. ATP:carbamate phosphotransferase (rxn37674_c), EC 2.7.2.2
   ADP + 2 H+ + Carbamoylphosphate → ATP + CO2 + NH3  (cytosol)
   Genes: spyh:L897_06330

Genes: ldb:Ldb2196, syf:Synpcc7942_2454, spz:M5005_Spy0012, spyh:L897_03815, pchi:PC41400_10305, spy:SPy_1136, jpo:G7058_09485, spg:SpyM3_0303, spy:SPy_0425, spyh:L897_05605, spb:M28_Spy1116, abi:Aboo_1160, cfm:BJL90_12025, gur:Gura_3828, rpd:RPD_1153, bvl:BF3285c1_0489, fer:FNB15_04195, rpe:RPE_1761, lil:LA_4008, dfl:DFE_0830, aba:Acid345_2395, lfs:HFV01_24045, bof:FQV39_14950, ter:Tery_3412, len:LEP3755_10520, lfs:HFV01_26090, cef:CE0265, erd:G7062_09790, soz:Spy49_0298, ntr:B0W44_04475, stz:SPYALAB49_000060, spy:SPy_0033, spg:SpyM3_0793, stz:SPYALAB49_000056, salt:AO058_07370, asan:AWM72_03570, saf:SULAZ_1426, spyh:L897_07030, hwa:HQ_2382A, spy:SPy_2206, spy:SPy_1125, spi:MGAS10750_Spy1780, stz:SPYALAB49_000705, lai:LAC30SC_07970, spg:SpyM3_0845, spyh:L897_00280, spy:SPy_1282, cace:CACET_c36640, tav:G4V39_10830, spj:MGAS2096_Spy0749, bcir:C2I06_22655, paee:R70331_06225, bih:BIP78_1623, spf:SpyM50065, soz:Spy49_0141, spm:spyM18_0029, spa:M6_Spy0716, stz:SPYALAB49_000724, spi:MGAS10750_Spy0022, abi:Aboo_0905, stz:SPYALAB49_000053, stz:SPYALAB49_000063, bpro:PMF13cell1_05378, stz:SPYALAB49_000054, spg:SpyM3_0584, kgy:EHF36_08190, stz:SPYALAB49_000058, spm:spyM18_1642, sph:MGAS10270_Spy0366, spyh:L897_06330